Cardiolipin Biosynthesis CL(20:5(5Z,8Z,11Z,14Z,17Z)/18:0/18:2(9Z,12Z)/16:0) (SMP0238760)

Organism: Homo sapiens
Category: Metabolite Pathway / Metabolic

Summary:
Cardiolipin (CL) is an important component of the inner mitochondrial membrane where it constitutes about 20% of the total lipid composition. It is essential for the optimal function of numerous enzymes that are involved in mitochondrial energy metabolism (Wikipedia). Cardiolipin biosynthesis occurs mainly in the mitochondria, but there also exists an alternative synthesis route for CDP-diacylglycerol that takes place in the endoplasmic reticulum. This second route may supplement this pathway. All membrane-localized enzymes are coloured dark green in the image. First, dihydroxyacetone phosphate (or glycerone phosphate) from glycolysis is used by the cytosolic enzyme glycerol-3-phosphate dehydrogenase [NAD(+)] to synthesize sn-glycerol 3-phosphate. Second, the mitochondrial outer membrane enzyme glycerol-3-phosphate acyltransferase esterifies an acyl-group to the sn-1 position of sn-glycerol 3-phosphate to form 1-acyl-sn-glycerol 3-phosphate (lysophosphatidic acid or LPA). Third, the enzyme 1-acyl-sn-glycerol-3-phosphate acyltransferase converts LPA into phosphatidic acid (PA or 1,2-diacyl-sn-glycerol 3-phosphate) by esterifying an acyl-group to the sn-2 position of the glycerol backbone. PA is then transferred to the inner mitochondrial membrane to continue cardiolipin synthesis. Fourth, magnesium-dependent phosphatidate cytidylyltransferase catalyzes the conversion of PA into CDP-diacylglycerol. Fifth, CDP-diacylglycerol--glycerol-3-phosphate 3-phosphatidyltransferase synthesizes phosphatidylglycerophosphate (PGP). Sixth, phosphatidylglycerophosphatase and protein-tyrosine phosphatase dephosphorylates PGP to form phosphatidylglycerol (PG). Last, cardiolipin synthase catalyzes the synthesis of cardiolipin by transferring a phosphatidyl group from a second CDP-diacylglycerol to PG. It requires a divalent metal cation cofactor.

Proteins:
Glycerol-3-phosphate dehydrogenase [NAD(+)], cytoplasmic (GPD1, P21695); 1-Acyl-sn-glycerol-3-phosphate acyltransferase epsilon (AGPAT5, Q9NUQ2); Phosphatidate cytidylyltransferase 2 (CDS2, O95674); CDP-diacylglycerol--glycerol-3-phosphate 3-phosphatidyltransferase, mitochondrial (PGS1, Q32NB8); Phosphatidylglycerophosphatase and protein-tyrosine phosphatase 1 (PTPMT1, Q8WUK0); Cardiolipin synthase (CRLS1, Q9UJA2); Glycerol-3-phosphate acyltransferase

Genes in the diagram:
GPAM

Metabolites:
CDP-DG(18:2(9Z,12Z)/16:0); Coenzyme A; Cytidine monophosphate; Cytidine triphosphate; Dihydroxyacetone phosphate; Eicosapentaenoyl-CoA; Glycerol 3-phosphate; Hydrogen Ion; LysoPA(20:5(5Z,8Z,11Z,14Z,17Z)/0:0); NAD; NADH; PA(20:5(5Z,8Z,11Z,14Z,17Z)/18:0); PG(16:0/16:0); Phosphate; Pyrophosphate; Stearoyl-CoA; Water

Reactions among these elements:
1. Dihydroxyacetone phosphate + NADH => Glycerol 3-phosphate + NAD; enzyme: Glycerol-3-phosphate dehydrogenase [NAD(+)], cytoplasmic (GPD1)
2. Eicosapentaenoyl-CoA + Glycerol 3-phosphate => Coenzyme A + LysoPA(20:5(5Z,8Z,11Z,14Z,17Z)/0:0); enzyme: Glycerol-3-phosphate acyltransferase (GPAM)

References:
PMID 16678169, PMID 21173190, PMID 22409430, PMID 18238778, PMID 16460752, PMID 24549054, PMID 7772607, PMID 14702039, PMID 17974005